Biotin metabolism - Enterobacter hormaechei subsp. hoffmannii ECR091
KEGG pathway eclc00780
Organism: Enterobacter hormaechei subsp. hoffmannii ECR091 (Prokaryotes > Bacteria > Enterobacteria > Enterobacter)
Genes are placed on KEGG's reference pathway by orthology. The organism may not use every step.
Class: Metabolism > Metabolism of cofactors and vitamins

Pimeloyl-ACP biosynthesis, BioC-BioH pathway, malonyl-ACP => pimeloyl-ACP (module M00572, complete in this genome)
(1) Malonyl-[acyl-carrier protein] => Malonyl-[acp] methyl ester. S-Adenosyl-L-methionine + Malonyl-[acyl-carrier protein] <=> S-Adenosyl-L-homocysteine + Malonyl-[acp] methyl ester (R09543, EC 2.1.1.197). Catalysed by malonyl-CoA O-methyltransferase: ECR091_06635.
(2) Malonyl-[acp] methyl ester => 3-Ketoglutaryl-[acp] methyl ester. Malonyl-[acp] methyl ester + Malonyl-[acyl-carrier protein] <=> 3-Ketoglutaryl-[acp] methyl ester + CO2 + Acyl-carrier protein (R10115, EC 2.3.1.179, 2.3.1.41). Catalysed by 3-oxoacyl-[acyl-carrier-protein] synthase I: ECR091_15185, ECR091_20750; 3-oxoacyl-[acyl-carrier-protein] synthase II: ECR091_08230, ECR091_20765.
(3) 3-Ketoglutaryl-[acp] methyl ester => 3-Hydroxyglutaryl-[acp] methyl ester. 3-Ketoglutaryl-[acp] methyl ester + NADPH + H+ <=> 3-Hydroxyglutaryl-[acp] methyl ester + NADP+ (R10116, EC 1.1.1.100). Catalysed by 3-oxoacyl-[acyl-carrier protein] reductase: ECR091_05855, fabG (ECR091_08220), fabG (ECR091_20760).
(4) 3-Hydroxyglutaryl-[acp] methyl ester => Enoylglutaryl-[acp] methyl ester. 3-Hydroxyglutaryl-[acp] methyl ester <=> Enoylglutaryl-[acp] methyl ester + H2O (R10117, EC 4.2.1.59). Catalysed by 3-hydroxyacyl-[acyl-carrier-protein] dehydratase: ECR091_04085.
(5) Enoylglutaryl-[acp] methyl ester => Glutaryl-[acp] methyl ester. Enoylglutaryl-[acp] methyl ester + NADPH + H+ <=> Glutaryl-[acp] methyl ester + NADP+ (R10118, EC 1.3.1.10). Catalysed by enoyl-[acyl-carrier protein] reductase I: ECR091_11575.
(6) Glutaryl-[acp] methyl ester => 3-Ketopimeloyl-[acp] methyl ester. Glutaryl-[acp] methyl ester + Malonyl-[acyl-carrier protein] <=> 3-Ketopimeloyl-[acp] methyl ester + CO2 + Acyl-carrier protein (R10119, EC 2.3.1.179, 2.3.1.41). Catalysed by 3-oxoacyl-[acyl-carrier-protein] synthase I: ECR091_15185, ECR091_20750; 3-oxoacyl-[acyl-carrier-protein] synthase II: ECR091_08230, ECR091_20765.
(7) 3-Ketopimeloyl-[acp] methyl ester => 3-Hydroxypimeloyl-[acp] methyl ester. 3-Ketopimeloyl-[acp] methyl ester + NADPH + H+ <=> 3-Hydroxypimeloyl-[acp] methyl ester + NADP+ (R10120, EC 1.1.1.100). Catalysed by 3-oxoacyl-[acyl-carrier protein] reductase: ECR091_05855, fabG.
(8) 3-Hydroxypimeloyl-[acp] methyl ester => Enoylpimeloyl-[acp] methyl ester. 3-Hydroxypimeloyl-[acp] methyl ester <=> Enoylpimeloyl-[acp] methyl ester + H2O (R10121, EC 4.2.1.59). Catalysed by 3-hydroxyacyl-[acyl-carrier-protein] dehydratase: ECR091_04085.
(9) Enoylpimeloyl-[acp] methyl ester => Pimeloyl-[acyl-carrier protein] methyl ester. Enoylpimeloyl-[acp] methyl ester + NADPH + H+ <=> Pimeloyl-[acyl-carrier protein] methyl ester + NADP+ (R10122, EC 1.3.1.10). Catalysed by enoyl-[acyl-carrier protein] reductase I: ECR091_11575.
(10) Pimeloyl-[acyl-carrier protein] methyl ester => Pimeloyl-[acyl-carrier protein]. Pimeloyl-[acyl-carrier protein] methyl ester + H2O <=> Pimeloyl-[acyl-carrier protein] + Methanol (R09725, EC 3.1.1.85). Catalysed by pimeloyl-[acyl-carrier protein] methyl ester esterase: ECR091_20410.

Biotin biosynthesis, pimeloyl-ACP/CoA => biotin (module M00123, complete in this genome)
(1) Pimeloyl-[acyl-carrier protein] => 8-Amino-7-oxononanoate. Pimeloyl-[acyl-carrier protein] + L-Alanine <=> 8-Amino-7-oxononanoate + Acyl-carrier protein + CO2 (R10124, EC 2.3.1.47). Catalysed by 8-amino-7-oxononanoate synthase: ECR091_06630.
(2) New starting compound: Pimeloyl-CoA => 8-Amino-7-oxononanoate. Pimeloyl-CoA + L-Alanine <=> 8-Amino-7-oxononanoate + CoA + CO2 (R03210, EC 2.3.1.47). Catalysed by 8-amino-7-oxononanoate synthase: ECR091_06630.
(3) 8-Amino-7-oxononanoate => 7,8-Diaminononanoate. S-Adenosyl-L-methionine + 8-Amino-7-oxononanoate <=> S-Adenosyl-4-methylthio-2-oxobutanoate + 7,8-Diaminononanoate (R03231, EC 2.6.1.62). Catalysed by adenosylmethionine---8-amino-7-oxononanoate aminotransferase: ECR091_06620.
(4) 7,8-Diaminononanoate => Dethiobiotin. ATP + 7,8-Diaminononanoate + CO2 <=> ADP + Orthophosphate + Dethiobiotin (R03182, EC 6.3.3.3). Catalysed by dethiobiotin synthetase: bioD (ECR091_06640), ECR091_09745.
(5) Dethiobiotin => Biotin. Dethiobiotin + Sulfur donor + 2 S-Adenosyl-L-methionine + 2 e- + 2 H+ <=> Biotin + 2 L-Methionine + 2 5'-Deoxyadenosine (R01078, EC 2.8.1.6). Catalysed by biotin synthase: ECR091_06625.

Further reactions
- 8-Amino-7-(carboxyamino)nonanoate => Dethiobiotin. 8-Amino-7-(carboxyamino)nonanoate + ATP <=> Dethiobiotin + ADP + Orthophosphate (R12934, EC 6.3.3.3). Catalysed by dethiobiotin synthetase: bioD, ECR091_09745.
- Biotin => Biotinyl-5'-AMP. ATP + Biotin <=> Diphosphate + Biotinyl-5'-AMP (R01074, EC 6.3.4.15). Catalysed by BirA family transcriptional regulator, biotin operon repressor / biotin---[acetyl-CoA-carboxylase] ligase: ECR091_20985.
- Biotinyl-5'-AMP => Holo-[carboxylase]. Biotinyl-5'-AMP + Apo-[carboxylase] <=> AMP + Holo-[carboxylase] (R05145, EC 6.3.4.15). Catalysed by BirA family transcriptional regulator, biotin operon repressor / biotin---[acetyl-CoA-carboxylase] ligase: ECR091_20985.
- Biotin sulfoxide => Biotin. Biotin sulfoxide + NADPH + H+ <=> Biotin + NADP+ + H2O (R10127, EC 1.-.-.-). Catalysed by biotin/methionine sulfoxide reductase: ECR091_01295.

Modules complete in this genome
- Biotin biosynthesis, pimeloyl-ACP/CoA => biotin (M00123)
- Pimeloyl-ACP biosynthesis, BioC-BioH pathway, malonyl-ACP => pimeloyl-ACP (M00572)
